A KEGG organism pathway
Organism: Aspergillus chevalieri (Eukaryotes > Fungi > Ascomycetes > Eurotiomycetes)
Derived from the reference map by orthology, which does not show that the pathway is active here.
Only part of this genome's gene assignments is listed here. (part 3 of 3)

Further reactions:
- 3,4-Dihydroxy-5-polyprenylbenzoate <=> 3-Methoxy-4-hydroxy-5-polyprenylbenzoate. 3,4-Dihydroxy-5-polyprenylbenzoate + S-Adenosyl-L-methionine <=> 3-Methoxy-4-hydroxy-5-polyprenylbenzoate + S-Adenosyl-L-homocysteine (R08771, EC 2.1.1.114). Catalysed by polyprenyldihydroxybenzoate methyltransferase / 3-demethylubiquinol 3-O-methyltransferase: COQ3 (ACHE_10760A).
- 3-Methoxy-4-hydroxy-5-polyprenylbenzoate <=> 2-Polyprenyl-6-methoxyphenol. 3-Methoxy-4-hydroxy-5-polyprenylbenzoate <=> 2-Polyprenyl-6-methoxyphenol + CO2 (R08772, EC 4.1.1.130). Catalysed by 4-hydroxy-3-methoxy-5-polyprenylbenzoate decarboxylase: COQ4 (ACHE_70443A).
- 2-Polyprenyl-6-methoxyphenol <=> 2-Polyprenyl-6-methoxy-1,4-benzoquinone. 2-Polyprenyl-6-methoxyphenol + Oxygen <=> 2-Polyprenyl-6-methoxy-1,4-benzoquinone + H2O (R08773, EC 1.14.13.-). Catalysed by 4-hydroxy-3-polyprenylbenzoate 5-hydroxylase / 2-methoxy-6-polyprenylphenol 4-hydroxylase: COQ6.
- 2-Polyprenyl-6-methoxy-1,4-benzoquinone <=> 2-Polyprenyl-3-methyl-6-methoxy-1,4-benzoquinone. 2-Polyprenyl-6-methoxy-1,4-benzoquinone + S-Adenosyl-L-methionine <=> 2-Polyprenyl-3-methyl-6-methoxy-1,4-benzoquinone + S-Adenosyl-L-homocysteine (R08774). Catalysed by 2-methoxy-6-polyprenyl-1,4-benzoquinol methylase: COQ5.
- 2-Polyprenyl-3-methyl-6-methoxy-1,4-benzoquinone <=> 2-Polyprenyl-3-methyl-5-hydroxy-6-methoxy-1,4-benzoquinone. 2-Polyprenyl-3-methyl-6-methoxy-1,4-benzoquinone + Reduced acceptor + Oxygen <=> 2-Polyprenyl-3-methyl-5-hydroxy-6-methoxy-1,4-benzoquinone + Acceptor + H2O (R08775, EC 1.14.13.-). Catalysed by 3-demethoxyubiquinol 3-hydroxylase: ACHE_40488S.
- 2-Polyprenyl-3-methyl-5-hydroxy-6-methoxy-1,4-benzoquinone <=> Ubiquinone. 2-Polyprenyl-3-methyl-5-hydroxy-6-methoxy-1,4-benzoquinone + S-Adenosyl-L-methionine <=> Ubiquinone + S-Adenosyl-L-homocysteine (R08781, EC 2.1.1.64). Catalysed by polyprenyldihydroxybenzoate methyltransferase / 3-demethylubiquinol 3-O-methyltransferase: COQ3.
- D-Fructose 6-phosphate <=> D-Fructose 1,6-bisphosphate. ATP + D-Fructose 6-phosphate <=> ADP + D-Fructose 1,6-bisphosphate (R00756, EC 2.7.1.11). Catalysed by 6-phosphofructokinase 1: PFK1 (ACHE_51269A).
- D-Fructose 1,6-bisphosphate <=> Glycerone phosphate + D-Glyceraldehyde 3-phosphate (R01068, EC 4.1.2.13). Catalysed by fructose-bisphosphate aldolase, class II: ACHE_20026S, FBA1 (ACHE_21157A), ACHE_31305S, ACHE_41041S, ACHE_80290A.
- D-Glyceraldehyde 3-phosphate <=> Glycerone phosphate (R01015, EC 5.3.1.1). Catalysed by triosephosphate isomerase (TIM): ACHE_40613A, TPI1 (ACHE_51184S).
- D-Glyceraldehyde 3-phosphate <=> 3-Phospho-D-glyceroyl phosphate. D-Glyceraldehyde 3-phosphate + Orthophosphate + NAD+ <=> 3-Phospho-D-glyceroyl phosphate + NADH + H+ (R01061, EC 1.2.1.12). Catalysed by glyceraldehyde 3-phosphate dehydrogenase (phosphorylating): ACHE_51082A.
- D-Glyceraldehyde 3-phosphate + D-Fructose 6-phosphate <=> D-Erythrose 4-phosphate + D-Xylulose 5-phosphate. D-Fructose 6-phosphate + D-Glyceraldehyde 3-phosphate <=> D-Erythrose 4-phosphate + D-Xylulose 5-phosphate (R01067, EC 2.2.1.1). Catalysed by transketolase: TKL1 (ACHE_30462S).
- D-Glyceraldehyde 3-phosphate + Sedoheptulose 7-phosphate <=> D-Xylulose 5-phosphate + D-Ribose 5-phosphate. Sedoheptulose 7-phosphate + D-Glyceraldehyde 3-phosphate <=> D-Ribose 5-phosphate + D-Xylulose 5-phosphate (R01641, EC 2.2.1.1). Catalysed by transketolase: TKL1.
- D-Ribose 5-phosphate <=> 5-Phospho-alpha-D-ribose 1-diphosphate. ATP + D-Ribose 5-phosphate <=> AMP + 5-Phospho-alpha-D-ribose 1-diphosphate (R01049, EC 2.7.6.1). Catalysed by ribose-phosphate pyrophosphokinase: ACHE_10813S, PRS5 (ACHE_20181S), ACHE_60970A.
- D-Ribose 5-phosphate <=> D-Ribulose 5-phosphate (R01056, EC 5.3.1.6). Catalysed by ribose 5-phosphate isomerase A: RKI1 (ACHE_60182S); ribose 5-phosphate isomerase B: ACHE_40614S.
- D-Glyceraldehyde 3-phosphate + Sedoheptulose 7-phosphate <=> D-Erythrose 4-phosphate + D-Fructose 6-phosphate. Sedoheptulose 7-phosphate + D-Glyceraldehyde 3-phosphate <=> D-Erythrose 4-phosphate + D-Fructose 6-phosphate (R08575, EC 2.2.1.2). Catalysed by transaldolase: TAL1 (ACHE_50638A).
- D-Fructose 6-phosphate <=> D-Fructose 1,6-bisphosphate. D-Fructose 1,6-bisphosphate + H2O <=> D-Fructose 6-phosphate + Orthophosphate (R00762, EC 3.1.3.11). Catalysed by fructose-1,6-bisphosphatase I: FBP1 (ACHE_10564A).
- L-2-Aminoadipate <=> 2-Oxoadipate. L-2-Aminoadipate + 2-Oxoglutarate <=> 2-Oxoadipate + L-Glutamate (R01939, EC 2.6.1.39). Catalysed by aromatic amino acid aminotransferase I / 2-aminoadipate transaminase: ARO8_2.
- 2-Oxoadipate <=> Glutaryl-CoA. 2-Oxoadipate + CoA + NAD+ <=> Glutaryl-CoA + CO2 + NADH + H+ (R01933, EC 1.2.1.-). Catalysed by dihydrolipoyl dehydrogenase: LPD1; 2-oxoglutarate dehydrogenase E2 component (dihydrolipoamide succinyltransferase): KGD2.
- Glutaryl-CoA <=> Crotonoyl-CoA. Glutaryl-CoA + Electron-transferring flavoprotein <=> Crotonoyl-CoA + Reduced electron-transferring flavoprotein + CO2 (R02488, EC 1.3.8.6). Catalysed by glutaryl-CoA dehydrogenase: ACHE_70481S.
- L-2-Aminoadipate <=> L-2-Aminoadipate adenylate. L-2-Aminoadipate + ATP <=> L-2-Aminoadipate adenylate + Diphosphate (R03098, EC 1.2.1.95). Catalysed by L-2-aminoadipate reductase: LYS2_2 (ACHE_40446S).
- L-2-Aminoadipate adenylate <=> alpha-Aminoadipoyl-S-acyl enzyme. L-2-Aminoadipate adenylate + Holo-Lys2 <=> alpha-Aminoadipoyl-S-acyl enzyme + AMP (R04863, EC 1.2.1.95). Catalysed by L-2-aminoadipate reductase: LYS2_2.
- alpha-Aminoadipoyl-S-acyl enzyme <=> L-2-Aminoadipate 6-semialdehyde. alpha-Aminoadipoyl-S-acyl enzyme + NADPH + H+ <=> L-2-Aminoadipate 6-semialdehyde + Holo-Lys2 + NADP+ (R04390, EC 1.2.1.95). Catalysed by L-2-aminoadipate reductase: LYS2_2.
- N6-(L-1,3-Dicarboxypropyl)-L-lysine <=> L-Lysine. N6-(L-1,3-Dicarboxypropyl)-L-lysine + NAD+ + H2O <=> L-Lysine + 2-Oxoglutarate + NADH + H+ (R00715, EC 1.5.1.7). Catalysed by saccharopine dehydrogenase (NAD+, L-lysine forming): LYS1_2 (ACHE_21163A).
- L-2-Aminoadipate 6-semialdehyde <=> N6-(L-1,3-Dicarboxypropyl)-L-lysine. N6-(L-1,3-Dicarboxypropyl)-L-lysine + NADP+ + H2O <=> L-Glutamate + L-2-Aminoadipate 6-semialdehyde + NADPH + H+ (R02315, EC 1.5.1.10). Catalysed by saccharopine dehydrogenase (NADP+, L-glutamate forming): LYS3 (ACHE_10568A).
- Cephalosporin C <=> (7R)-7-(5-Carboxy-5-oxopentanoyl)aminocephalosporinate. Cephalosporin C + H2O + Oxygen <=> (7R)-7-(5-Carboxy-5-oxopentanoyl)aminocephalosporinate + Ammonia + Hydrogen peroxide (R07400, EC 1.4.3.3). Catalysed by D-amino-acid oxidase: ACHE_41126A, ACHE_51214A, ACHE_60836A.
- S-Adenosyl-L-methionine <=> S-Adenosylmethioninamine. S-Adenosyl-L-methionine + H+ <=> S-Adenosylmethioninamine + CO2 (R00178, EC 4.1.1.50). Catalysed by S-adenosylmethionine decarboxylase: SPE2 (ACHE_60856A).
- L-Arginine <=> Urea + L-Ornithine. L-Arginine + H2O <=> L-Ornithine + Urea (R00551, EC 3.5.3.1). Catalysed by arginase: ACHE_11360A, CAR1_1 (ACHE_21125A).
- Agmatine <=> N-Carbamoylputrescine. Agmatine + H2O <=> N-Carbamoylputrescine + Ammonia (R01416, EC 3.5.3.12). Catalysed by agmatine deiminase: ACHE_30459S, ACHE_30468S.
- Prephenate <=> 3-(4-Hydroxyphenyl)pyruvate. Prephenate + NADP+ <=> 3-(4-Hydroxyphenyl)pyruvate + CO2 + NADPH + H+ (R01730, EC 1.3.1.13). Catalysed by prephenate dehydrogenase (NADP+): TYR1 (ACHE_40124S).
- Isocitrate <=> 2-Oxoglutarate. Isocitrate + NAD+ <=> 2-Oxoglutarate + CO2 + NADH + H+ (R00709, EC 1.1.1.41). Catalysed by isocitrate dehydrogenase (NAD+): IDH1 (ACHE_20435S), IDH2 (ACHE_30389S).
- Isocitrate <=> Oxalosuccinate. Isocitrate + NADP+ <=> Oxalosuccinate + NADPH + H+ (R01899, EC 1.1.1.42). Catalysed by isocitrate dehydrogenase: IDP1 (ACHE_70058A).
- Oxalosuccinate <=> 2-Oxoglutarate. Oxalosuccinate <=> 2-Oxoglutarate + CO2 (R00268, EC 1.1.1.42). Catalysed by isocitrate dehydrogenase: IDP1.
- (S)-Malate <=> Fumarate. (S)-Malate <=> Fumarate + H2O (R01082, EC 4.2.1.2). Catalysed by fumarate hydratase, class II: FUM1 (ACHE_50839A).
- D-Glucose 1-phosphate <=> ADP-glucose. ADP-glucose + H2O <=> AMP + D-Glucose 1-phosphate (R00951, EC 3.6.1.21). Catalysed by ADP-sugar diphosphatase: ACHE_21389S.
- D-Glucose 1-phosphate <=> alpha-D-Glucose 6-phosphate (R00959, EC 5.4.2.2). Catalysed by phosphoglucomutase: PGM2 (ACHE_21178S), PGM3 (ACHE_40452S).
- alpha-D-Glucose 6-phosphate <=> beta-D-Glucose 6-phosphate (R02739, EC 5.1.3.15, 5.3.1.9). Catalysed by glucose-6-phosphate 1-epimerase: ACHE_10859S; glucose-6-phosphate isomerase: PGI1 (ACHE_40953A).
- beta-D-Glucose 6-phosphate <=> D-Glucono-1,5-lactone 6-phosphate. beta-D-Glucose 6-phosphate + NADP+ <=> D-Glucono-1,5-lactone 6-phosphate + NADPH + H+ (R02736, EC 1.1.1.363, 1.1.1.49). Catalysed by glucose-6-phosphate 1-dehydrogenase: ZWF1 (ACHE_70077A).
- D-Glucono-1,5-lactone 6-phosphate <=> 6-Phospho-D-gluconate. D-Glucono-1,5-lactone 6-phosphate + H2O <=> 6-Phospho-D-gluconate (R02035, EC 3.1.1.31). Catalysed by 6-phosphogluconolactonase: SOL1 (ACHE_11763S).
- 6-Phospho-D-gluconate <=> D-Ribulose 5-phosphate. 6-Phospho-D-gluconate + NADP+ <=> D-Ribulose 5-phosphate + CO2 + NADPH + H+ (R01528, EC 1.1.1.44). Catalysed by 6-phosphogluconate dehydrogenase: GND1 (ACHE_80591S), ACHE_80669S.
- 6-Phospho-D-gluconate <=> D-Ribulose 5-phosphate. 6-Phospho-D-gluconate + NAD+ <=> D-Ribulose 5-phosphate + CO2 + NADH + H+ (R10221, EC 1.1.1.343). Catalysed by 6-phosphogluconate dehydrogenase: GND1, ACHE_80669S.
- beta-D-Glucose 6-phosphate <=> D-Glucono-1,5-lactone 6-phosphate. beta-D-Glucose 6-phosphate + NAD+ <=> D-Glucono-1,5-lactone 6-phosphate + NADH + H+ (R10907, EC 1.1.1.363). Catalysed by glucose-6-phosphate 1-dehydrogenase: ZWF1.
- alpha-D-Glucose 6-phosphate <=> beta-D-Fructose 6-phosphate (R02740, EC 5.3.1.9). Catalysed by glucose-6-phosphate isomerase: PGI1.
- alpha-D-Glucose 6-phosphate <=> D-Fructose 6-phosphate (R13199, EC 5.3.1.9). Catalysed by glucose-6-phosphate isomerase: PGI1.
- D-Glucose 1-phosphate <=> D-Glucose 6-phosphate (R08639, EC 5.4.2.2). Catalysed by phosphoglucomutase: PGM2, PGM3.
- D-Glucose 6-phosphate <=> D-Glucose. ATP + D-Glucose <=> ADP + D-Glucose 6-phosphate (R00299, EC 2.7.1.1). Catalysed by hexokinase: GLK1 (ACHE_21413S), ACHE_40222A, ACHE_50124S, ACHE_50649A, HXK1 (ACHE_80279A).
- D-Glucono-1,5-lactone <=> D-Gluconic acid. D-Glucono-1,5-lactone + H2O <=> D-Gluconic acid (R01519, EC 3.1.1.17). Catalysed by gluconolactonase: ACHE_10676A, ACHE_31304A.
- D-Gluconic acid <=> 6-Phospho-D-gluconate. ATP + D-Gluconic acid <=> ADP + 6-Phospho-D-gluconate (R01737, EC 2.7.1.12). Catalysed by gluconokinase: ACHE_10253A.
- D-Glucose 6-phosphate <=> D-Fructose 6-phosphate (R00771, EC 5.3.1.9). Catalysed by glucose-6-phosphate isomerase: PGI1.
- D-Glucose 6-phosphate <=> 1D-myo-Inositol 3-phosphate (R07324, EC 5.5.1.4). Catalysed by myo-inositol-1-phosphate synthase: INO1 (ACHE_40041A).
- 1D-myo-Inositol 3-phosphate <=> myo-Inositol. 1D-myo-Inositol 3-phosphate + H2O <=> myo-Inositol + Orthophosphate (R01187, EC 3.1.3.25). Catalysed by myo-inositol-1(or 4)-monophosphatase: ACHE_30246A, ACHE_40268A.
- myo-Inositol <=> 2,4,6/3,5-Pentahydroxycyclohexanone. myo-Inositol + NAD+ <=> 2,4,6/3,5-Pentahydroxycyclohexanone + NADH + H+ (R01183, EC 1.1.1.18). Catalysed by myo-inositol 2-dehydrogenase / D-chiro-inositol 1-dehydrogenase: ACHE_10129A, ACHE_30030A, ACHE_40994S.
- Starch <=> Maltose + Dextrin. Starch <=> Dextrin + Maltose (R02112, EC 3.2.1.1). Catalysed by alpha-amylase: ACHE_20741S, ACHE_20742S, ACHE_30652S.
- Maltodextrin <=> Maltose. Maltodextrin + H2O <=> Maltose (R11262, EC 3.2.1.1). Catalysed by alpha-amylase: ACHE_20741S, ACHE_20742S, ACHE_30652S.
- alpha,alpha-Trehalose <=> D-Glucose. alpha,alpha-Trehalose + H2O <=> 2 D-Glucose (R00010, EC 3.2.1.28). Catalysed by alpha,alpha-trehalase: NTH1 (ACHE_10405A).
- L-Homoserine <=> O-Succinyl-L-homoserine. Succinyl-CoA + L-Homoserine <=> CoA + O-Succinyl-L-homoserine (R01777, EC 2.3.1.46). Catalysed by homoserine O-acetyltransferase/O-succinyltransferase: MET2 (ACHE_20344A).
- O-Succinyl-L-homoserine <=> Succinate + L-Cystathionine. O-Succinyl-L-homoserine + L-Cysteine <=> L-Cystathionine + Succinate (R03260, EC 2.5.1.48). Catalysed by cystathionine gamma-synthase: ACHE_50114A, ACHE_50504A, ACHE_70546S.
- Succinate <=> Succinyl-CoA. GTP + Succinate + CoA <=> GDP + Orthophosphate + Succinyl-CoA (R00432, EC 6.2.1.4). Catalysed by succinyl-CoA synthetase alpha subunit: TCA8 (ACHE_20482A), ACHE_30140A; succinyl-CoA synthetase beta subunit: TCA9 (ACHE_31052S).
- Succinate <=> Succinyl-CoA. ITP + Succinate + CoA <=> IDP + Orthophosphate + Succinyl-CoA (R00727, EC 6.2.1.4). Catalysed by succinyl-CoA synthetase alpha subunit: TCA8, ACHE_30140A; succinyl-CoA synthetase beta subunit: TCA9.
- Succinate <=> Fumarate. Quinone + Succinate <=> Hydroquinone + Fumarate (R02164, EC 1.3.5.1). Catalysed by succinate dehydrogenase (ubiquinone) flavoprotein subunit: SDH1 (ACHE_70243S); succinate dehydrogenase (ubiquinone) iron-sulfur subunit: SDH2 (ACHE_41042A); succinate dehydrogenase (ubiquinone) membrane anchor subunit: SDH4 (ACHE_30709S).
- L-Threonine <=> Glycine. L-Threonine <=> Glycine + Acetaldehyde (R00751, EC 4.1.2.48). Catalysed by threonine aldolase: ACHE_10448S, ACHE_20724A, ACHE_31341A, ACHE_41187A.
- L-Threonine <=> 2-Oxobutanoate. L-Threonine <=> 2-Oxobutanoate + Ammonia (R00996, EC 4.3.1.19). Catalysed by threonine dehydratase: ACHE_20045S, ILV1; L-serine/L-threonine ammonia-lyase: ACHE_70800S.
- Fe-coproporphyrin III <=> Coproporphyrin III. Fe-coproporphyrin III + 2 H+ <=> Coproporphyrin III + Fe2+ (R11329, EC 4.99.1.9). Catalysed by protoporphyrin/coproporphyrin ferrochelatase: HEM15.
- Aminofructose 6-phosphate <=> Iminoerythrose 4-phosphate. Aminofructose 6-phosphate + D-Ribose 5-phosphate <=> Iminoerythrose 4-phosphate + Sedoheptulose 7-phosphate (R06590, EC 2.2.1.1). Catalysed by transketolase: TKL1.
- Cadaverine <=> 5-Aminopentanal. Cadaverine + H2O + Oxygen <=> 5-Aminopentanal + Ammonia + Hydrogen peroxide (R06740, EC 1.4.3.21). Catalysed by primary-amine oxidase: ACHE_20029A, ACHE_40206A, ACHE_40359A, ACHE_50629A.
- AMP <=> ADP. ADP + H2O <=> AMP + Orthophosphate (R00122, EC 3.6.1.5). Catalysed by Golgi apyrase: YND1.
- AMP <=> ADP. ATP + AMP <=> 2 ADP (R00127, EC 2.7.4.3). Catalysed by adenylate kinase: ADK1 (ACHE_11261S); adenylate kinase: FAP7 (ACHE_11226S).
- AMP <=> IMP. AMP + H2O <=> IMP + Ammonia (R00181, EC 3.5.4.6). Catalysed by AMP deaminase: AMD1 (ACHE_80225A).
- IMP <=> 1-(5'-Phosphoribosyl)-5-formamido-4-imidazolecarboxamide. IMP + H2O <=> 1-(5'-Phosphoribosyl)-5-formamido-4-imidazolecarboxamide (R01127, EC 3.5.4.10). Catalysed by phosphoribosylaminoimidazolecarboxamide formyltransferase / IMP cyclohydrolase: ADE17 (ACHE_70755S).
- IMP <=> Xanthosine 5'-phosphate. IMP + NAD+ + H2O <=> Xanthosine 5'-phosphate + NADH + H+ (R01130, EC 1.1.1.205). Catalysed by IMP dehydrogenase: ACHE_20708S.
- Xanthosine <=> Xanthine. Xanthosine + Orthophosphate <=> Xanthine + alpha-D-Ribose 1-phosphate (R02297, EC 2.4.2.1). Catalysed by purine-nucleoside phosphorylase: ACHE_50274S.
- AMP <=> ADP. Nucleoside triphosphate + AMP <=> NDP + ADP (R00333, EC 2.7.4.10). Catalysed by nucleoside-triphosphate--adenylate kinase: ACHE_11731A.
- L-Asparagine <=> L-Aspartate. L-Asparagine + H2O <=> L-Aspartate + Ammonia (R00485, EC 3.5.1.1). Catalysed by L-asparaginase: ACHE_11782A, ACHE_80499A.
- Sulfate <=> Adenylyl sulfate. ATP + Sulfate <=> Diphosphate + Adenylyl sulfate (R00529, EC 2.7.7.4). Catalysed by sulfate adenylyltransferase: MET3 (ACHE_70423A).
- L-Asparagine <=> L-Aspartate. ATP + L-Aspartate + L-Glutamine + H2O <=> AMP + Diphosphate + L-Asparagine + L-Glutamate (R00578, EC 6.3.5.4). Catalysed by asparagine synthase (glutamine-hydrolysing): ASN1 (ACHE_20588S), ACHE_50752S.
- N-Acetylornithine <=> L-Ornithine. N-Acetylornithine + H2O <=> Acetate + L-Ornithine (R00669, EC 3.5.1.16). Catalysed by acetylornithine deacetylase: ACHE_11172S.
- Ethanol <=> Acetaldehyde. Ethanol + NADP+ <=> Acetaldehyde + NADPH + H+ (R00746, EC 1.1.1.2). Catalysed by alcohol dehydrogenase (NADP+): ACHE_30898A, ACHE_31309S, ACHE_40411S, ACHE_70684A, ACHE_80161S.
- Ethanol <=> Acetaldehyde. Ethanol + NAD+ <=> Acetaldehyde + NADH + H+ (R00754, EC 1.1.1.1). Catalysed by S-(hydroxymethyl)glutathione dehydrogenase / alcohol dehydrogenase: FLD1 (ACHE_21302A), FDH1_1 (ACHE_40039S); alcohol dehydrogenase, propanol-preferring: ACHE_40184A, ACHE_40608A, ACHE_51281A, ADH1_1 (ACHE_60573S), ADH1_2 (ACHE_70107S), ACHE_80579A.
- 5-Phosphoribosylamine <=> 5-Phospho-alpha-D-ribose 1-diphosphate. 5-Phosphoribosylamine + Diphosphate + L-Glutamate <=> L-Glutamine + 5-Phospho-alpha-D-ribose 1-diphosphate + H2O (R01072, EC 2.4.2.14). Catalysed by amidophosphoribosyltransferase: ADE4 (ACHE_50111A).
- L-Leucine <=> 4-Methyl-2-oxopentanoate. L-Leucine + 2-Oxoglutarate <=> 4-Methyl-2-oxopentanoate + L-Glutamate (R01090, EC 2.6.1.42). Catalysed by branched-chain amino acid aminotransferase: BAT2, ACHE_40126S, ACHE_50061A.
- Butanoyl-CoA <=> Crotonoyl-CoA. Butanoyl-CoA + FAD <=> FADH2 + Crotonoyl-CoA (R01175, EC 1.3.3.6, 1.3.8.7). Catalysed by acyl-CoA oxidase: POX1; acyl-CoA dehydrogenase: ACHE_20521S, ACHE_51254A, ACHE_70842S; short-chain 2-methylacyl-CoA dehydrogenase: ACHE_30604A.
- alpha-D-Glucose <=> beta-D-Glucose (R01602, EC 5.1.3.3). Catalysed by aldose 1-epimerase: ACHE_20194A, ACHE_70520S.
- beta-D-Glucose <=> beta-D-Glucose 6-phosphate. ATP + beta-D-Glucose <=> ADP + beta-D-Glucose 6-phosphate (R01600, EC 2.7.1.1). Catalysed by hexokinase: GLK1, ACHE_40222A, ACHE_50124S, ACHE_50649A, HXK1.
- Apo-[acyl-carrier protein] <=> Acyl-carrier protein. CoA + Apo-[acyl-carrier protein] <=> Adenosine 3',5'-bisphosphate + Acyl-carrier protein (R01625, EC 2.7.8.7). Catalysed by holo-[acyl-carrier protein] synthase: ACHE_31118A.
- alpha-D-Glucose <=> alpha-D-Glucose 6-phosphate. ATP + alpha-D-Glucose <=> ADP + alpha-D-Glucose 6-phosphate (R01786, EC 2.7.1.1). Catalysed by hexokinase: GLK1, ACHE_40222A, ACHE_50124S, ACHE_50649A, HXK1.
- Homoisocitrate <=> 2-Oxoadipate. Homoisocitrate + NAD+ <=> 2-Oxoadipate + CO2 + NADH + H+ (R01934, EC 1.1.1.87). Catalysed by homoisocitrate dehydrogenase: LYS12 (ACHE_11370S).
- (S)-3-Hydroxybutanoyl-CoA <=> Acetoacetyl-CoA. (S)-3-Hydroxybutanoyl-CoA + NAD+ <=> Acetoacetyl-CoA + NADH + H+ (R01975, EC 1.1.1.35). Catalysed by 3-hydroxyacyl-CoA dehydrogenase: ACHE_10484S.
- 2-Hexaprenyl-3-methyl-5-hydroxy-6-methoxy-1,4-benzoquinone <=> Ubiquinone-6. 2-Hexaprenyl-3-methyl-5-hydroxy-6-methoxy-1,4-benzoquinone + S-Adenosyl-L-methionine <=> Ubiquinone-6 + S-Adenosyl-L-homocysteine (R02175, EC 2.1.1.64). Catalysed by polyprenyldihydroxybenzoate methyltransferase / 3-demethylubiquinol 3-O-methyltransferase: COQ3.
- N-Acetylornithine <=> N-Acetyl-L-glutamate 5-semialdehyde. N-Acetylornithine + 2-Oxoglutarate <=> N-Acetyl-L-glutamate 5-semialdehyde + L-Glutamate (R02283, EC 2.6.1.11). Catalysed by acetylornithine aminotransferase: ARG8 (ACHE_40851A).
- Bilirubin beta-diglucuronide <=> D-Urobilinogen. Bilirubin beta-diglucuronide + 2 H2O + 3 Reduced acceptor <=> D-Urobilinogen + 2 D-Glucuronate + 3 Acceptor (R04979, EC 3.2.1.31). Catalysed by beta-glucuronidase: ACHE_20336A.
- Prunasin <=> Mandelonitrile. Prunasin + H2O <=> Mandelonitrile + D-Glucose (R02558, EC 3.2.1.21). Catalysed by beta-glucosidase: ACHE_11466S, ACHE_20342S, ACHE_30010A, ACHE_30407A, ACHE_40332S, ACHE_41017A, ACHE_50074A, ACHE_60666S, ACHE_61024A, ACHE_80671S.
- Prunasin <=> Amygdalin. Prunasin + D-Glucose <=> Amygdalin + H2O (R02985, EC 3.2.1.21). Catalysed by beta-glucosidase: ACHE_11466S, ACHE_20342S, ACHE_30010A, ACHE_30407A, ACHE_40332S, ACHE_41017A, ACHE_50074A, ACHE_60666S, ACHE_61024A, ACHE_80671S.
- (S)-3-Hydroxybutanoyl-CoA <=> Crotonoyl-CoA. (S)-3-Hydroxybutanoyl-CoA <=> Crotonoyl-CoA + H2O (R03026, EC 4.2.1.17). Catalysed by enoyl-CoA hydratase: ACHE_40605A.
- (S)-2-Methylbutanoyl-CoA <=> 2-Methylbut-2-enoyl-CoA. (S)-2-Methylbutanoyl-CoA + Acceptor <=> 2-Methylbut-2-enoyl-CoA + Reduced acceptor (R03172, EC 1.3.8.5, 1.3.8.7). Catalysed by acyl-CoA dehydrogenase: ACHE_20521S, ACHE_51254A, ACHE_70842S; short-chain 2-methylacyl-CoA dehydrogenase: ACHE_30604A.
- Links (S)-2-Methylbutanoyl-CoA and CoA. (S)-2-Methylbutanoyl-CoA + Enzyme N6-(dihydrolipoyl)lysine <=> CoA + [Dihydrolipoyllysine-residue (2-methylpropanoyl)transferase] S-(2-methylbutanoyl)dihydrolipoyllysine (R03174, EC 2.3.1.168). Catalysed by 2-oxoisovalerate dehydrogenase E2 component (dihydrolipoyl transacylase): ACHE_10251S.
- Lathosterol <=> 5alpha-Cholest-8-en-3beta-ol (R03353, EC 5.3.3.5). Catalysed by cholestenol Delta-isomerase: ACHE_30670S, ACHE_70181S.
- 5-Phosphoribosylamine <=> 5'-Phosphoribosylglycinamide. ATP + 5-Phosphoribosylamine + Glycine <=> ADP + Orthophosphate + 5'-Phosphoribosylglycinamide (R04144, EC 6.3.4.13). Catalysed by phosphoribosylamine--glycine ligase / phosphoribosylformylglycinamidine cyclo-ligase: ACHE_50214S.
- 5'-Phosphoribosylglycinamide <=> 5'-Phosphoribosyl-N-formylglycinamide. 10-Formyltetrahydrofolate + 5'-Phosphoribosylglycinamide <=> Tetrahydrofolate + 5'-Phosphoribosyl-N-formylglycinamide (R04325, EC 2.1.2.2). Catalysed by phosphoribosylglycinamide formyltransferase: ACHE_40593A.
- 5'-Phosphoribosyl-N-formylglycinamide <=> 2-(Formamido)-N1-(5'-phosphoribosyl)acetamidine. ATP + 5'-Phosphoribosyl-N-formylglycinamide + L-Glutamine + H2O <=> ADP + Orthophosphate + 2-(Formamido)-N1-(5'-phosphoribosyl)acetamidine + L-Glutamate (R04463, EC 6.3.5.3). Catalysed by phosphoribosylformylglycinamidine synthase: ACHE_50978A.
- 2-(Formamido)-N1-(5'-phosphoribosyl)acetamidine <=> Aminoimidazole ribotide. ATP + 2-(Formamido)-N1-(5'-phosphoribosyl)acetamidine <=> ADP + Orthophosphate + Aminoimidazole ribotide (R04208, EC 6.3.3.1). Catalysed by phosphoribosylamine--glycine ligase / phosphoribosylformylglycinamidine cyclo-ligase: ACHE_50214S.
- 1-(5-Phospho-D-ribosyl)-5-amino-4-imidazolecarboxylate <=> Aminoimidazole ribotide. 1-(5-Phospho-D-ribosyl)-5-amino-4-imidazolecarboxylate <=> Aminoimidazole ribotide + CO2 (R04209, EC 4.1.1.21). Catalysed by phosphoribosylaminoimidazole carboxylase: ADE2 (ACHE_10306A).
- 1-(5-Phospho-D-ribosyl)-5-amino-4-imidazolecarboxylate <=> 1-(5'-Phosphoribosyl)-5-amino-4-(N-succinocarboxamide)-imidazole. ATP + 1-(5-Phospho-D-ribosyl)-5-amino-4-imidazolecarboxylate + L-Aspartate <=> ADP + Orthophosphate + 1-(5'-Phosphoribosyl)-5-amino-4-(N-succinocarboxamide)-imidazole (R04591, EC 6.3.2.6). Catalysed by phosphoribosylaminoimidazole-succinocarboxamide synthase: ADE1 (ACHE_70465A).
- 1-(5'-Phosphoribosyl)-5-amino-4-(N-succinocarboxamide)-imidazole <=> 1-(5'-Phosphoribosyl)-5-amino-4-imidazolecarboxamide. 1-(5'-Phosphoribosyl)-5-amino-4-(N-succinocarboxamide)-imidazole <=> Fumarate + 1-(5'-Phosphoribosyl)-5-amino-4-imidazolecarboxamide (R04559, EC 4.3.2.2). Catalysed by adenylosuccinate lyase: ADE13 (ACHE_40674S).
- 1-(5'-Phosphoribosyl)-5-amino-4-imidazolecarboxamide <=> 1-(5'-Phosphoribosyl)-5-formamido-4-imidazolecarboxamide. 10-Formyltetrahydrofolate + 1-(5'-Phosphoribosyl)-5-amino-4-imidazolecarboxamide <=> Tetrahydrofolate + 1-(5'-Phosphoribosyl)-5-formamido-4-imidazolecarboxamide (R04560, EC 2.1.2.3). Catalysed by phosphoribosylaminoimidazolecarboxamide formyltransferase / IMP cyclohydrolase: ADE17.
- (2S,3S)-3-Hydroxy-2-methylbutanoyl-CoA <=> 2-Methylacetoacetyl-CoA. (2S,3S)-3-Hydroxy-2-methylbutanoyl-CoA + NAD+ <=> 2-Methylacetoacetyl-CoA + NADH + H+ (R04203, EC 1.1.1.35). Catalysed by 3-hydroxyacyl-CoA dehydrogenase: ACHE_10484S.
- (2S,3S)-3-Hydroxy-2-methylbutanoyl-CoA <=> 2-Methylbut-2-enoyl-CoA. (2S,3S)-3-Hydroxy-2-methylbutanoyl-CoA <=> 2-Methylbut-2-enoyl-CoA + H2O (R04204, EC 4.2.1.17). Catalysed by enoyl-CoA hydratase: ACHE_40605A.
- Homoisocitrate <=> (Z)-But-1-ene-1,2,4-tricarboxylate. Homoisocitrate <=> (Z)-But-1-ene-1,2,4-tricarboxylate + H2O (R04371, EC 4.2.1.36). Catalysed by homoaconitate hydratase: LYS4 (ACHE_50239A).
- Lathosterol <=> 7-Dehydrocholesterol. Lathosterol + 2 Ferrocytochrome b5 + Oxygen + 2 H+ <=> 7-Dehydrocholesterol + 2 Ferricytochrome b5 + 2 H2O (R07215, EC 1.14.19.20). Catalysed by Delta7-sterol 5-desaturase: ACHE_20394S, ERG3_1.
- Diplopterol <=> Squalene. Squalene + H2O <=> Diplopterol (R07323, EC 4.2.1.129). Catalysed by squalene-hopene/tetraprenyl-beta-curcumene cyclase: ACHE_80355A.
- 1,7-Dimethylxanthine <=> 1,7-Dimethyluric acid. 1,7-Dimethylxanthine + Oxygen + H2O <=> 1,7-Dimethyluric acid + Hydrogen peroxide (R07977, EC 1.17.3.2). Catalysed by xanthine dehydrogenase/oxidase: ACHE_10608S, ACHE_30019A.
- Very-long-chain (3R)-3-hydroxyacyl-CoA <=> Very-long-chain 3-oxoacyl-CoA. Very-long-chain (3R)-3-hydroxyacyl-CoA + NADP+ <=> Very-long-chain 3-oxoacyl-CoA + NADPH + H+ (R10826, EC 1.1.1.330). Catalysed by 17beta-estradiol 17-dehydrogenase / very-long-chain 3-oxoacyl-CoA reductase: ACHE_40904S.
- Very-long-chain (3R)-3-hydroxyacyl-CoA <=> Very-long-chain trans-2,3-dehydroacyl-CoA. Very-long-chain (3R)-3-hydroxyacyl-CoA <=> Very-long-chain trans-2,3-dehydroacyl-CoA + H2O (R10827, EC 4.2.1.134). Catalysed by very-long-chain (3R)-3-hydroxyacyl-CoA dehydratase: ACHE_10748A, ACHE_20933S.
- Very-long-chain trans-2,3-dehydroacyl-CoA <=> Very-long-chain acyl-CoA. Very-long-chain acyl-CoA + NADP+ <=> Very-long-chain trans-2,3-dehydroacyl-CoA + NADPH + H+ (R10828, EC 1.3.1.93). Catalysed by very-long-chain enoyl-CoA reductase: TSC13 (ACHE_10810A).
- UDP-glucose <=> D-Glucose 1-phosphate. UTP + D-Glucose 1-phosphate <=> Diphosphate + UDP-glucose (R00289, EC 2.7.7.9). Catalysed by UTP--glucose-1-phosphate uridylyltransferase: UGP1 (ACHE_70663A).
- D-Fructose <=> D-Fructose 6-phosphate. ATP + D-Fructose <=> ADP + D-Fructose 6-phosphate (R00760, EC 2.7.1.1). Catalysed by hexokinase: GLK1, ACHE_40222A, ACHE_50124S, ACHE_50649A, HXK1.
- Sucrose <=> D-Fructose. Sucrose + H2O <=> D-Fructose + D-Glucose (R00801, EC 3.2.1.20, 3.2.1.26). Catalysed by alpha-glucosidase: ACHE_21214S, ACHE_51271S; beta-fructofuranosidase: ACHE_20367S, ACHE_40069S, ACHE_50243A, ACHE_60229S.
- UDP-glucose <=> alpha,alpha'-Trehalose 6-phosphate. UDP-glucose + alpha-D-Glucose 6-phosphate <=> UDP + alpha,alpha'-Trehalose 6-phosphate (R02737, EC 2.4.1.15). Catalysed by trehalose 6-phosphate synthase: TPS1 (ACHE_10527S), ACHE_51050A, ACHE_60504S, ACHE_70830S; trehalose 6-phosphate synthase/phosphatase: TPS2 (ACHE_70530A).
- alpha,alpha'-Trehalose 6-phosphate <=> alpha,alpha-Trehalose. alpha,alpha'-Trehalose 6-phosphate + H2O <=> alpha,alpha-Trehalose + Orthophosphate (R02778, EC 3.1.3.12). Catalysed by trehalose 6-phosphate synthase/phosphatase: TPS2.
- (S)-3-Methyl-2-oxopentanoic acid + Enzyme N6-(lipoyl)lysine <=> [Dihydrolipoyllysine-residue (2-methylpropanoyl)transferase] S-(2-methylbutanoyl)dihydrolipoyllysine + CO2 (R04225, EC 1.2.4.4). Catalysed by 2-oxoisovalerate dehydrogenase E1 component subunit alpha: ACHE_80674A; 2-oxoisovalerate dehydrogenase E1 component subunit beta: ACHE_70031S.
- Episterol + 2 Ferrocytochrome b5 + Oxygen + 2 H+ <=> 5,7,24(28)-Ergostatrienol + 2 Ferricytochrome b5 + 2 H2O (R07505). Catalysed by Delta7-sterol 5-desaturase: ACHE_20394S, ERG3_1.
- Enzyme N6-(dihydrolipoyl)lysine + NAD+ <=> Enzyme N6-(lipoyl)lysine + NADH + H+ (R07618, EC 1.8.1.4). Catalysed by dihydrolipoyl dehydrogenase: LPD1.

Other genes on the map:
- PDC1_1 (ACHE_21079S): pyruvate decarboxylase 1 [K01568; EC 4.1.1.1]
- ACHE_40833A: uncharacterized protein [K01568; EC 4.1.1.1]
- PDC1_2 (ACHE_60566A): pyruvate decarboxylase 1 [K01568; EC 4.1.1.1]
- ACHE_40764A: uncharacterized protein [K20247; EC 4.4.1.36]

The pathway described above: Biosynthesis of secondary metabolites - Aspergillus chevalieri
KEGG pathway ache01110

Modules complete in this genome:
- Valine/isoleucine biosynthesis, pyruvate => valine / 2-oxobutanoate => isoleucine (M00019)
- Shikimate pathway, phosphoenolpyruvate + erythrose-4P => chorismate (M00022)
- Tryptophan biosynthesis, chorismate => tryptophan (M00023)
- Phenylalanine biosynthesis, chorismate => phenylpyruvate => phenylalanine (M00024)
- C10-C20 isoprenoid biosynthesis, non-plant eukaryotes (M00367)
- Histidine biosynthesis, PRPP => histidine (M00026)
- Glyoxylate cycle (M00012)
- Ergocalciferol biosynthesis, FPP => ergosterol/ergocalciferol (M00102)
- Threonine biosynthesis, aspartate => homoserine => threonine (M00018)
- C5 isoprenoid biosynthesis, mevalonate pathway (M00095)
- Leucine biosynthesis, 2-oxoisovalerate => 2-oxoisocaproate (M00432)
- Heme biosynthesis, animals and fungi, glycine => heme (M00868)
- Ergothioneine biosynthesis, fungi, histidine => ergothioneine (M01061)
- Ferricrocin biosynthesis, ornithine => ferricrocin (M01070)
